One subsystem of v4.1.2 (JBiaggi/GECKO), a genome-scale metabolic model of Yarrowia lipolytica: 185 reactions and 49 genes (part 2 of 2).

reaction | equation | compartment | EC | gene rule | PMID
aldehyde dehydrogenase (isobutyl alcohol, NAD) | 0.00626569 prot_Q6C7T0 [cytoplasm] + H+ [mitochondrion] + isobutyraldehyde [mitochondrion] + NADH [mitochondrion] → isobutanol [mitochondrion] + NAD [mitochondrion] | several | 1.1.1.1 | YALI0D25630g | 12499363
aldehyde dehydrogenase (isobutyl alcohol, NAD) | 0.00633759 prot_Q6C6P0 [cytoplasm] + H+ [mitochondrion] + isobutyraldehyde [mitochondrion] + NADH [mitochondrion] → isobutanol [mitochondrion] + NAD [mitochondrion] | several | 1.1.1.1 | YALI0E07766g | 12499363
aldehyde dehydrogenase (isobutyl alcohol, NAD) | 0.00629725 prot_F2Z678 [cytoplasm] + H+ [mitochondrion] + isobutyraldehyde [mitochondrion] + NADH [mitochondrion] → isobutanol [mitochondrion] + NAD [mitochondrion] | several | 1.1.1.1 | YALI0E17787g | 12499363
aldehyde dehydrogenase (phenylacetaldehyde, NAD) | 0.2961 prot_Q6CD79 + H2O + NAD + phenylacetaldehyde → 2 H+ + NADH + phenylacetic acid | cytoplasm | 1.2.1.3 | YALI0C03025g | 8801420
aldehyde dehydrogenase (phenylacetaldehyde, NAD) | 0.295583 prot_Q6C9V7 + H2O + NAD + phenylacetaldehyde → 2 H+ + NADH + phenylacetic acid | cytoplasm | 1.2.1.3 | YALI0D07942g | 8801420
aldehyde dehydrogenase (phenylacetaldehyde, NAD) | 0.314017 prot_Q6C7J6 + H2O + NAD + phenylacetaldehyde → 2 H+ + NADH + phenylacetic acid | cytoplasm | 1.2.1.3 | YALI0E00264g | 8801420
aldehyde dehydrogenase (phenylacetaldehyde, NAD) | 0.311533 prot_Q6C2W9 + H2O + NAD + phenylacetaldehyde → 2 H+ + NADH + phenylacetic acid | cytoplasm | 1.2.1.3 | YALI0F04444g | 8801420
aldehyde dehydrogenase (tryptophol, NAD) | 0.00624241 prot_Q6CGX5 [cytoplasm] + H+ [mitochondrion] + indol-3-ylacetaldehyde [mitochondrion] + NADH [mitochondrion] → NAD [mitochondrion] + tryptophol [mitochondrion] | several | 1.1.1.1 | YALI0A15147g | 12499363
aldehyde dehydrogenase (tryptophol, NAD) | 0.00625338 prot_Q6CGT5 [cytoplasm] + H+ [mitochondrion] + indol-3-ylacetaldehyde [mitochondrion] + NADH [mitochondrion] → NAD [mitochondrion] + tryptophol [mitochondrion] | several | 1.1.1.1 | YALI0A16379g | 12499363
aldehyde dehydrogenase (tryptophol, NAD) | 0.00626569 prot_Q6C7T0 [cytoplasm] + H+ [mitochondrion] + indol-3-ylacetaldehyde [mitochondrion] + NADH [mitochondrion] → NAD [mitochondrion] + tryptophol [mitochondrion] | several | 1.1.1.1 | YALI0D25630g | 12499363
aldehyde dehydrogenase (tryptophol, NAD) | 0.00633759 prot_Q6C6P0 [cytoplasm] + H+ [mitochondrion] + indol-3-ylacetaldehyde [mitochondrion] + NADH [mitochondrion] → NAD [mitochondrion] + tryptophol [mitochondrion] | several | 1.1.1.1 | YALI0E07766g | 12499363
aldehyde dehydrogenase (tryptophol, NAD) | 0.00629725 prot_F2Z678 [cytoplasm] + H+ [mitochondrion] + indol-3-ylacetaldehyde [mitochondrion] + NADH [mitochondrion] → NAD [mitochondrion] + tryptophol [mitochondrion] | several | 1.1.1.1 | YALI0E17787g | 12499363
Aminobutyraldehyde dehydrogenase | 0.0616875 prot_Q6CD79 [cytoplasm] + 4-aminobutanal [mitochondrion] + H2O [mitochondrion] + NAD [mitochondrion] → gamma-aminobutyrate [mitochondrion] + 2 H+ [mitochondrion] + NADH [mitochondrion] | several | 1.2.1.5 | YALI0C03025g | -
Aminobutyraldehyde dehydrogenase | 0.0615799 prot_Q6C9V7 [cytoplasm] + 4-aminobutanal [mitochondrion] + H2O [mitochondrion] + NAD [mitochondrion] → gamma-aminobutyrate [mitochondrion] + 2 H+ [mitochondrion] + NADH [mitochondrion] | several | 1.2.1.5 | YALI0D07942g | -
Aminobutyraldehyde dehydrogenase | 0.0654201 prot_Q6C7J6 [cytoplasm] + 4-aminobutanal [mitochondrion] + H2O [mitochondrion] + NAD [mitochondrion] → gamma-aminobutyrate [mitochondrion] + 2 H+ [mitochondrion] + NADH [mitochondrion] | several | 1.2.1.5 | YALI0E00264g | -
Aminobutyraldehyde dehydrogenase | 0.0649028 prot_Q6C2W9 [cytoplasm] + 4-aminobutanal [mitochondrion] + H2O [mitochondrion] + NAD [mitochondrion] → gamma-aminobutyrate [mitochondrion] + 2 H+ [mitochondrion] + NADH [mitochondrion] | several | 1.2.1.5 | YALI0F04444g | -
formaldehyde dehydrogenase | 42.037 prot_Q6C297 + formaldehyde + glutathione + NAD → H+ + NADH + S-formylglutathione | cytoplasm | 1.1.1.-, 1.1.1.1, 1.1.1.284 | YALI0F09603g | -
glycine cleavage system | 0.0135923 prot_Q6C340 [cytoplasm] + 0.00588184 prot_Q6C7J7 [cytoplasm] + 0.0164022 prot_Q6C8C6 [cytoplasm] + 0.0335583 prot_Q6CHE0 [cytoplasm] + L-glycine [mitochondrion] + NAD [mitochondrion] + THF [mitochondrion] → 5,10-methylenetetrahydrofolate [mitochondrion] + ammonium [mitochondrion] + CO2 [mitochondrion] + NADH [mitochondrion] | several | 1.4.4.2, 1.8.1.4, 2.1.2.10 | YALI0E00242g and YALI0F02849g and YALI0D20768g and YALI0A09856g | -
hexokinase (D-fructose:ATP) | 0.26384 prot_F2Z672 + ATP + D-fructose → ADP + D-fructose 6-phosphate + H+ | cytoplasm | 2.7.1.1 | YALI0B22308g | -
glucose-6-phosphate isomerase (reversible) | 0.0264714 prot_Q6C2I1 + D-fructose 6-phosphate → D-glucose 6-phosphate | cytoplasm | 5.3.1.9 | YALI0F07711g | 8435847
glucose-6-phosphate isomerase | 0.00622293 prot_Q6C2I1 + D-glucose 6-phosphate → D-fructose 6-phosphate | cytoplasm | 5.3.1.9 | YALI0F07711g | 8435847
phosphofructokinase | 0.0807291 prot_P59680 + ATP + D-fructose 6-phosphate → ADP + D-fructose 1,6-bisphosphate + H+ | cytoplasm | 2.7.1.11 | YALI0D16357g and YALI0D16357g | 3007939
fructose-bisphosphatase | 2.08039 prot_Q6CGV1 + D-fructose 1,6-bisphosphate + H2O → D-fructose 6-phosphate + phosphate | cytoplasm | 3.1.3.11 | YALI0A15972g | -
fructose-bisphosphate aldolase | 0.172102 prot_Q6C4K5 + D-fructose 1,6-bisphosphate → dihydroxyacetone phosphate + glyceraldehyde 3-phosphate | cytoplasm | 4.1.2.13 | YALI0E26004g | 8435847
D-fructose 1-phosphate D-glyceraldehyde-3-phosphate-lyase (reversible) | 5550.28 prot_Q6C4K5 + D-glyceraldehyde + dihydroxyacetone phosphate → D-fructose 1-phosphate | cytoplasm | 4.1.2.13 | YALI0E26004g | -
D-fructose 1-phosphate D-glyceraldehyde-3-phosphate-lyase | 1.82575 prot_Q6C4K5 + D-fructose 1-phosphate → D-glyceraldehyde + dihydroxyacetone phosphate | cytoplasm | 4.1.2.13 | YALI0E26004g | -
fructose-bisphosphate aldolase (reversible) | 0.555028 prot_Q6C4K5 + dihydroxyacetone phosphate + glyceraldehyde 3-phosphate → D-fructose 1,6-bisphosphate | cytoplasm | 4.1.2.13 | YALI0E26004g | 8435847
sedoheptulose 1,7-bisphosphate D-glyceraldehyde-3-phosphate-lyase (reversible) | 5550.28 prot_Q6C4K5 + D-erythrose 4-phosphate + dihydroxyacetone phosphate → sedoheptulose 1,7-bisphosphate | cytoplasm | 4.1.2.13 | YALI0E26004g | -
sedoheptulose 1,7-bisphosphate D-glyceraldehyde-3-phosphate-lyase | 3700.19 prot_Q6C4K5 + sedoheptulose 1,7-bisphosphate → D-erythrose 4-phosphate + dihydroxyacetone phosphate | cytoplasm | 4.1.2.13 | YALI0E26004g | -
triose-phosphate isomerase | 0.0148944 prot_Q6C2T9 + dihydroxyacetone phosphate → glyceraldehyde 3-phosphate | cytoplasm | 5.3.1.1 | YALI0F05214g | 6759603
glyceraldehyde-3-phosphate dehydrogenase | 0.0343094 prot_Q6CCU7 + glyceraldehyde 3-phosphate + NAD + phosphate → 1,3-bisphospho-D-glycerate + H+ + NADH | cytoplasm | 1.2.1.12 | YALI0C06369g | 3905788
diphosphoglyceromutase | 0.0144439 prot_Q6CFX7 + 1,3-bisphospho-D-glycerate → 2,3-bisphospho-D-glyceric acid + H+ | cytoplasm | 5.4.2.11 | YALI0B02728g | 6313356
diphosphoglyceromutase (reversible) | 0.0144439 prot_Q6CFX7 + 2,3-bisphospho-D-glyceric acid + H+ → 1,3-bisphospho-D-glycerate | cytoplasm | 5.4.2.11 | YALI0B02728g | 6313356
glyceraldehyde-3-phosphate dehydrogenase (reversible) | 0.135186 prot_Q6CCU7 + 1,3-bisphospho-D-glycerate + H+ + NADH → glyceraldehyde 3-phosphate + NAD + phosphate | cytoplasm | 1.2.1.12 | YALI0C06369g | 3905788
triose-phosphate isomerase (reversible) | 0.000445941 prot_Q6C2T9 + glyceraldehyde 3-phosphate → dihydroxyacetone phosphate | cytoplasm | 5.3.1.1 | YALI0F05214g | 6759603
phosphoglycerate kinase | 0.0129132 prot_P29407 + 1,3-bisphospho-D-glycerate + ADP → 3-phosphoglycerate + ATP | cytoplasm | 2.7.2.3 | YALI0D12400g | 6347186
phosphoglycerate kinase (reversible) | 0.0351318 prot_P29407 + 3-phosphoglycerate + ATP → 1,3-bisphospho-D-glycerate + ADP | cytoplasm | 2.7.2.3 | YALI0D12400g | 6347186
phosphoglycerate mutase | 0.0144439 prot_Q6CFX7 + 3-phosphoglycerate → 2-phospho-D-glyceric acid | cytoplasm | 5.4.2.11 | YALI0B02728g | 3033435
enolase | 0.0571329 prot_Q6C1F3 + 2-phospho-D-glyceric acid → H2O + phosphoenolpyruvate | cytoplasm | 4.2.1.11 | YALI0F16819g | 7520111
enolase (reversible) | 0.385693 prot_Q6C1F3 + H2O + phosphoenolpyruvate → 2-phospho-D-glyceric acid | cytoplasm | 4.2.1.11 | YALI0F16819g | 7520111
phosphoglycerate mutase (reversible) | 0.0144439 prot_Q6CFX7 + 2-phospho-D-glyceric acid → 3-phosphoglycerate | cytoplasm | 5.4.2.11 | YALI0B02728g | 3033435
pyruvate kinase | 0.0678496 prot_P30614 + ADP + H+ + phosphoenolpyruvate → ATP + pyruvate | cytoplasm | 2.7.1.40 | YALI0F09185g | 6185493
pyruvate decarboxylase | 0.088858 prot_Q6CA04 + H+ + pyruvate → acetaldehyde + CO2 | cytoplasm | 4.1.1.-, 4.1.1.1, 4.1.1.43, 4.1.1.74 | YALI0D06930g | -
acetaldehyde condensation | 0.088858 prot_Q6CA04 + 2 acetaldehyde → (R)-acetoin | cytoplasm | 4.1.1.-, 4.1.1.1, 4.1.1.43, 4.1.1.74 | YALI0D06930g | 12902239
acetaldehyde condensation | 0.0841787 prot_Q6C9L5 + 2 acetaldehyde → (R)-acetoin | cytoplasm | 4.1.1.-, 4.1.1.1, 4.1.1.43, 4.1.1.74 | YALI0D10131g | 12902239
pyruvate decarboxylase (acetoin-forming) | 0.088858 prot_Q6CA04 + acetaldehyde + H+ + pyruvate → (R)-acetoin + CO2 | cytoplasm | 4.1.1.-, 4.1.1.1, 4.1.1.43, 4.1.1.74 | YALI0D06930g | 12902239
pyruvate decarboxylase (acetoin-forming) | 0.0841787 prot_Q6C9L5 + acetaldehyde + H+ + pyruvate → (R)-acetoin + CO2 | cytoplasm | 4.1.1.-, 4.1.1.1, 4.1.1.43, 4.1.1.74 | YALI0D10131g | 12902239
alcohol dehydrogenase, (acetaldehyde to ethanol) | 0.00293571 prot_Q6CGX5 + acetaldehyde + H+ + NADH → ethanol + NAD | cytoplasm | 1.1.1.1 | YALI0A15147g | 12499363
alcohol dehydrogenase (ethanol to acetaldehyde) | 0.003425 prot_Q6CGX5 + ethanol + NAD → acetaldehyde + H+ + NADH | cytoplasm | 1.1.1.1 | YALI0A15147g | 12702265
alcohol dehydrogenase, (acetaldehyde to ethanol) | 0.00294087 prot_Q6CGT5 + acetaldehyde + H+ + NADH → ethanol + NAD | cytoplasm | 1.1.1.1 | YALI0A16379g | 12499363
alcohol dehydrogenase (ethanol to acetaldehyde) | 0.00343102 prot_Q6CGT5 + ethanol + NAD → acetaldehyde + H+ + NADH | cytoplasm | 1.1.1.1 | YALI0A16379g | 12702265
alcohol dehydrogenase, (acetaldehyde to ethanol) | 0.00294667 prot_Q6C7T0 + acetaldehyde + H+ + NADH → ethanol + NAD | cytoplasm | 1.1.1.1 | YALI0D25630g | 12499363
alcohol dehydrogenase (ethanol to acetaldehyde) | 0.00343778 prot_Q6C7T0 + ethanol + NAD → acetaldehyde + H+ + NADH | cytoplasm | 1.1.1.1 | YALI0D25630g | 12702265
alcohol dehydrogenase, (acetaldehyde to ethanol) | 0.00298048 prot_Q6C6P0 + acetaldehyde + H+ + NADH → ethanol + NAD | cytoplasm | 1.1.1.1 | YALI0E07766g | 12499363
alcohol dehydrogenase (ethanol to acetaldehyde) | 0.00347722 prot_Q6C6P0 + ethanol + NAD → acetaldehyde + H+ + NADH | cytoplasm | 1.1.1.1 | YALI0E07766g | 12702265
alcohol dehydrogenase, (acetaldehyde to ethanol) | 0.00296151 prot_F2Z678 + acetaldehyde + H+ + NADH → ethanol + NAD | cytoplasm | 1.1.1.1 | YALI0E17787g | 12499363
alcohol dehydrogenase (ethanol to acetaldehyde) | 0.00345509 prot_F2Z678 + ethanol + NAD → acetaldehyde + H+ + NADH | cytoplasm | 1.1.1.1 | YALI0E17787g | 12702265
acetaldehyde dehydrogenase | 0.0616875 prot_Q6CD79 + acetaldehyde + H2O + NAD → acetate + H+ + NADH | cytoplasm | 1.2.1.3 | YALI0C03025g | -
acetaldehyde dehydrogenase | 0.0615799 prot_Q6C9V7 + acetaldehyde + H2O + NAD → acetate + H+ + NADH | cytoplasm | 1.2.1.3 | YALI0D07942g | -
acetaldehyde dehydrogenase | 0.0654201 prot_Q6C7J6 + acetaldehyde + H2O + NAD → acetate + H+ + NADH | cytoplasm | 1.2.1.3 | YALI0E00264g | -
acetaldehyde dehydrogenase | 0.0649028 prot_Q6C2W9 + acetaldehyde + H2O + NAD → acetate + H+ + NADH | cytoplasm | 1.2.1.3 | YALI0F04444g | -
pyruvate decarboxylase | 0.0841787 prot_Q6C9L5 + H+ + pyruvate → acetaldehyde + CO2 | cytoplasm | 4.1.1.-, 4.1.1.1, 4.1.1.43, 4.1.1.74 | YALI0D10131g | -
sedoheptulose bisphosphatase | 1.82646 prot_Q6C9Q2 + sedoheptulose 1,7-bisphosphate → phosphate + sedoheptulose 7-phosphate | cytoplasm | 3.1.3.37 | YALI0D09229g | 21663798, 22672422
phosphofructokinase (s7p) | 0.0807291 prot_P59680 + ATP + sedoheptulose 7-phosphate → ADP + H+ + sedoheptulose 1,7-bisphosphate | cytoplasm | 2.7.1.11 | YALI0D16357g and YALI0D16357g | -
phosphoglucomutase | 2.22035 prot_Q6C7B8 + D-glucose 6-phosphate → D-glucose 1-phosphate | cytoplasm | 5.4.2.2 | YALI0E02090g | 18042468, 8119301
phosphoglucomutase (reversible) | 22.2035 prot_Q6C7B8 + D-glucose 1-phosphate → D-glucose 6-phosphate | cytoplasm | 5.4.2.2 | YALI0E02090g | 18042468, 8119301
hexokinase (D-glucose:ATP) | 9.84265 prot_F2Z672 + ATP + D-glucose → ADP + D-glucose 6-phosphate + H+ | cytoplasm | 2.7.1.1, 2.7.1.2 | YALI0B22308g | 6394965
hexokinase (D-glucose:ATP) | 8.73004 prot_Q6C5S9 + ATP + D-glucose → ADP + D-glucose 6-phosphate + H+ | cytoplasm | 2.7.1.1, 2.7.1.2 | YALI0E15488g | 6394965
hexokinase (D-mannose:ATP) | 0.26384 prot_F2Z672 + ATP + D-mannose → ADP + D-mannose 6-phosphate + H+ | cytoplasm | 2.7.1.1 | YALI0B22308g | -
indole-3-pyruvate decarboxylase | 0.088858 prot_Q6CA04 + H+ + indole-3-pyruvate → CO2 + indol-3-ylacetaldehyde | cytoplasm | 4.1.1.-, 4.1.1.1, 4.1.1.43, 4.1.1.74 | YALI0D06930g | 12902239
aldehyde dehydrogenase (tryptophol, NAD) | 0.00624241 prot_Q6CGX5 + H+ + indol-3-ylacetaldehyde + NADH → NAD + tryptophol | cytoplasm | 1.1.1.-, 1.1.1.1, 1.1.1.284 | YALI0A15147g | 12702265
aldehyde dehydrogenase (tryptophol, NAD) | 0.00625338 prot_Q6CGT5 + H+ + indol-3-ylacetaldehyde + NADH → NAD + tryptophol | cytoplasm | 1.1.1.-, 1.1.1.1, 1.1.1.284 | YALI0A16379g | 12702265
aldehyde dehydrogenase (tryptophol, NAD) | 0.00626569 prot_Q6C7T0 + H+ + indol-3-ylacetaldehyde + NADH → NAD + tryptophol | cytoplasm | 1.1.1.-, 1.1.1.1, 1.1.1.284 | YALI0D25630g | 12702265
aldehyde dehydrogenase (tryptophol, NAD) | 0.00633759 prot_Q6C6P0 + H+ + indol-3-ylacetaldehyde + NADH → NAD + tryptophol | cytoplasm | 1.1.1.-, 1.1.1.1, 1.1.1.284 | YALI0E07766g | 12702265
aldehyde dehydrogenase (tryptophol, NAD) | 0.00629725 prot_F2Z678 + H+ + indol-3-ylacetaldehyde + NADH → NAD + tryptophol | cytoplasm | 1.1.1.-, 1.1.1.1, 1.1.1.284 | YALI0E17787g | 12702265
aldehyde dehydrogenase (tryptophol, NAD) | 0.32533 prot_Q6C297 + H+ + indol-3-ylacetaldehyde + NADH → NAD + tryptophol | cytoplasm | 1.1.1.-, 1.1.1.1, 1.1.1.284 | YALI0F09603g | 12702265
indole-3-pyruvate decarboxylase | 0.0841787 prot_Q6C9L5 + H+ + indole-3-pyruvate → CO2 + indol-3-ylacetaldehyde | cytoplasm | 4.1.1.-, 4.1.1.1, 4.1.1.43, 4.1.1.74 | YALI0D10131g | 12902239
phosphoenolpyruvate carboxykinase | 0.453501 prot_Q6CBN4 + ATP + oxaloacetate → ADP + CO2 + phosphoenolpyruvate | cytoplasm | 4.1.1.49 | YALI0C16995g | -
pyruvate dehydrogenase | 0.0248965 prot_Q6C0Y7 [cytoplasm] + 0.0205721 prot_Q6C4G4 [cytoplasm] + 0.0261443 prot_Q6C812 [cytoplasm] + 0.0303406 prot_Q6C8C6 [cytoplasm] + 0.0250149 prot_Q6CF67 [cytoplasm] + CoA [mitochondrion] + NAD [mitochondrion] + pyruvate [mitochondrion] → acetyl-CoA [mitochondrion] + CO2 [mitochondrion] + NADH [mitochondrion] | several | 1.2.4.1, 1.8.1.4, 2.3.1.12 | YALI0E27005g and YALI0F20702g and YALI0D20768g and YALI0B09845g and YALI0D23683g | 8433986
tetrahydrofolate aminomethyltransferase | 0.0135923 prot_Q6C340 [cytoplasm] + 0.00588184 prot_Q6C7J7 [cytoplasm] + 0.0164022 prot_Q6C8C6 [cytoplasm] + 0.0335583 prot_Q6CHE0 [cytoplasm] + 5,10-methenyl-THF [mitochondrion] + H2O [mitochondrion] → 5-formyltetrahydrofolic acid [mitochondrion] + H+ [mitochondrion] | several | 1.4.4.2, 1.8.1.4, 2.1.2.10 | YALI0E00242g and YALI0F02849g and YALI0D20768g and YALI0A09856g | -
glycine-cleavage complex (lipoamide) | 0.0188281 prot_Q6C340 [cytoplasm] + 0.00814758 prot_Q6C7J7 [cytoplasm] + 0.0227204 prot_Q6C8C6 [cytoplasm] + 0.0464852 prot_Q6CHE0 [cytoplasm] + H+ [mitochondrion] + L-glycine [mitochondrion] + lipoamide [mitochondrion] → CO2 [mitochondrion] + S(8)-aminomethyldihydrolipoamide [mitochondrion] | several | 1.4.4.2, 1.8.1.4, 2.1.2.10 | YALI0E00242g and YALI0F02849g and YALI0D20768g and YALI0A09856g | -
glycine-cleavage system (lipoamide) | 0.0135923 prot_Q6C340 [cytoplasm] + 0.00588184 prot_Q6C7J7 [cytoplasm] + 0.0164022 prot_Q6C8C6 [cytoplasm] + 0.0335583 prot_Q6CHE0 [cytoplasm] + S(8)-aminomethyldihydrolipoamide [mitochondrion] + THF [mitochondrion] → 5,10-methylenetetrahydrofolate [mitochondrion] + ammonium [mitochondrion] + dihydrolipoamide [mitochondrion] | several | 1.4.4.2, 1.8.1.4, 2.1.2.10 | YALI0E00242g and YALI0F02849g and YALI0D20768g and YALI0A09856g | -
glycine-cleavage complex (lipoamide) | 0.0135923 prot_Q6C340 [cytoplasm] + 0.00588184 prot_Q6C7J7 [cytoplasm] + 0.0164022 prot_Q6C8C6 [cytoplasm] + 0.0335583 prot_Q6CHE0 [cytoplasm] + dihydrolipoamide [mitochondrion] + NAD [mitochondrion] → H+ [mitochondrion] + lipoamide [mitochondrion] + NADH [mitochondrion] | several | 1.2.4.2, 1.4.4.2, 1.8.1.4, 2.1.2.10, 2.3.1.61 | YALI0E00242g and YALI0F02849g and YALI0D20768g and YALI0A09856g | -
oxoglutarate dehydrogenase (lipoamide) | 0.0486757 prot_Q6C3M8 [cytoplasm] + 0.0208967 prot_Q6C5L8 [cytoplasm] + 0.0227204 prot_Q6C8C6 [cytoplasm] + 2-oxoglutarate [mitochondrion] + H+ [mitochondrion] + lipoamide [mitochondrion] → CO2 [mitochondrion] + S(8)-succinyldihydrolipoamide [mitochondrion] | several | 1.2.4.2, 1.8.1.4, 2.3.1.61 | YALI0E16929g and YALI0D20768g and YALI0E33517g | 10224250
oxoglutarate dehydrogenase (dihydrolipoamide S-succinyltransferase) | 0.0351397 prot_Q6C3M8 [cytoplasm] + 0.0150856 prot_Q6C5L8 [cytoplasm] + 0.0164022 prot_Q6C8C6 [cytoplasm] + CoA [mitochondrion] + S(8)-succinyldihydrolipoamide [mitochondrion] → dihydrolipoamide [mitochondrion] + succinyl-CoA [mitochondrion] | several | 1.2.4.2, 1.8.1.4, 2.3.1.61 | YALI0E16929g and YALI0D20768g and YALI0E33517g | 2178788
glycine-cleavage complex (lipoylprotein) | 0.0135923 prot_Q6C340 [cytoplasm] + 0.00588184 prot_Q6C7J7 [cytoplasm] + 0.0164022 prot_Q6C8C6 [cytoplasm] + 0.0335583 prot_Q6CHE0 [cytoplasm] + H+ [mitochondrion] + L-glycine [mitochondrion] + lipoylprotein [mitochondrion] → CO2 [mitochondrion] + S(8)-aminomethyldihydrolipoylprotein [mitochondrion] | several | 1.4.4.2, 1.8.1.4, 2.1.2.10 | YALI0E00242g and YALI0F02849g and YALI0D20768g and YALI0A09856g | -
glycine-cleavage complex (lipoylprotein) | 0.0135923 prot_Q6C340 [cytoplasm] + 0.00588184 prot_Q6C7J7 [cytoplasm] + 0.0164022 prot_Q6C8C6 [cytoplasm] + 0.0335583 prot_Q6CHE0 [cytoplasm] + S(8)-aminomethyldihydrolipoylprotein [mitochondrion] + THF [mitochondrion] → 5,10-methylenetetrahydrofolate [mitochondrion] + ammonium [mitochondrion] + dihydrolipoylprotein [mitochondrion] | several | 1.4.4.2, 1.8.1.4, 2.1.2.10 | YALI0E00242g and YALI0F02849g and YALI0D20768g and YALI0A09856g | -
glycine-cleavage complex (lipoylprotein) | 0.0135923 prot_Q6C340 [cytoplasm] + 0.00588184 prot_Q6C7J7 [cytoplasm] + 0.0164022 prot_Q6C8C6 [cytoplasm] + 0.0335583 prot_Q6CHE0 [cytoplasm] + dihydrolipoylprotein [mitochondrion] + NAD [mitochondrion] → H+ [mitochondrion] + lipoylprotein [mitochondrion] + NADH [mitochondrion] | several | 1.4.4.2, 1.8.1.4, 2.1.2.10 | YALI0E00242g and YALI0F02849g and YALI0D20768g and YALI0A09856g | -
phosphopentomutase | 22.2035 prot_Q6C7B8 + alpha-D-ribose 1-phosphate → ribose-5-phosphate | cytoplasm | 5.4.2.2, 5.4.2.7 | YALI0E02090g | -
phosphopentomutase (reversible) | 22.2035 prot_Q6C7B8 + ribose-5-phosphate → alpha-D-ribose 1-phosphate | cytoplasm | 5.4.2.2, 5.4.2.7 | YALI0E02090g | -
phosphopentomutase | 24.8315 prot_Q6C7B1 + alpha-D-ribose 1-phosphate → ribose-5-phosphate | cytoplasm | 5.4.2.2, 5.4.2.7 | YALI0E02244g | -
phosphopentomutase (reversible) | 24.8315 prot_Q6C7B1 + ribose-5-phosphate → alpha-D-ribose 1-phosphate | cytoplasm | 5.4.2.2, 5.4.2.7 | YALI0E02244g | -
UDPglucose 4-epimerase | 0.0389098 prot_Q6C4H2 + UDP-D-glucose → UDP-D-galactose | cytoplasm | 5.1.3.2, 5.1.3.3 | YALI0E26829g | -
UDPglucose 4-epimerase (reversible) | 0.0389098 prot_Q6C4H2 + UDP-D-galactose → UDP-D-glucose | cytoplasm | 5.1.3.2, 5.1.3.3 | YALI0E26829g | -

Subsystem: Gluconeogenesis